One subsystem of Path2Models BMID000000142686, a genome-scale metabolic model of Chlamydia trachomatis L2b/Ams5: 12 reactions and 21 genes.
The model assigns no subsystems; reactions are grouped by the KEGG pathway of their KEGG reaction, so a group may be only a fragment of its pathway. Arrows are two-way because the pipeline did not curate directions.

1. CDP-diacylglycerol:L-serine 3-phosphatidyltransferase, EC 2.7.8.8
   H(+) + CMP + 3-sn-phosphatidyl-L-serine <-> a CDP-diacylglycerol + L-serine  (intracellular)
   Genes: L2BAMS5_00880 or MetaCyc_GJU4_879_MONOMER

2. CTP:phosphatidate cytidyltransferase, EC 2.7.7.41
   H(+) + diphosphate(3-) + a CDP-diacylglycerol <-> H(+) + a 1,2-diacylglycerol-3-phosphate + CTP(3-)  (intracellular)
   Genes: L2BAMS5_00471 or MetaCyc_GJU4_478_MONOMER

3. acyl-CoA:1-acyl-sn-glycerol-3-phosphate 2-O-acyltransferase, EC 2.3.1.51
   a 1,2-diacylglycerol-3-phosphate + CoA <-> 1-acyl-sn-glycerol 3-phosphate + acyl-CoA  (intracellular)
   Genes: L2BAMS5_00473 or L2BAMS5_00824 or MetaCyc_GJU4_480_MONOMER or MetaCyc_GJU4_824_MONOMER

4. acyl-CoA:sn-glycerol-3-phosphate 1-O-acyltransferase, EC 2.3.1.15
   CoA + 1-acyl-sn-glycerol 3-phosphate <-> acyl-CoA + sn-glycerol 3-phosphate(2-)  (intracellular)
   Genes: L2BAMS5_00858 or L2BAMS5_00863 or MetaCyc_GJU4_858_MONOMER

5. sn-Glycerol-3-phosphate:NAD+ 2-oxidoreductase, EC 1.1.1.261, 1.1.1.8, 1.1.1.94
   H(+) + NADH(2-) + glycerone phosphate <-> sn-glycerol 3-phosphate(2-) + NAD(+)  (intracellular)
   Genes: L2BAMS5_00755

6. sn-Glycerol-3-phosphate:NADP+ 2-oxidoreductase, EC 1.1.1.261, 1.1.1.94
   H(+) + NADPH + glycerone phosphate <-> NADP(+) + sn-glycerol 3-phosphate(2-)  (intracellular)
   Genes: L2BAMS5_00755 or MetaCyc_GJU4_755_MONOMER

7. CDP-diacylglycerol:sn-glycerol-3-phosphate 3-phosphatidyltransferase, EC 2.7.8.5
   H(+) + CMP + 3-(3-sn-phosphatidyl)-sn-glycerol 1-phosphate <-> a CDP-diacylglycerol + sn-glycerol 3-phosphate(2-)  (intracellular)
   Genes: L2BAMS5_00521 or L2BAMS5_00846 or MetaCyc_GJU4_526_MONOMER or MetaCyc_GJU4_847_MONOMER

8. Phosphatidylglycerophosphate phosphohydrolase, EC 3.1.3.27
   H2O + 3-(3-sn-phosphatidyl)-sn-glycerol 1-phosphate <-> sn-glycerol 3-phosphate(2-) + phosphate  (intracellular)

9. Phosphatidylcholine phosphatidohydrolase, EC 3.1.4.4
   H(+) + a 1,2-diacylglycerol-3-phosphate + choline <-> a 1,2-diacyl-sn-glycero-3-phosphocholine + H2O  (intracellular)
   Genes: MetaCyc_GJU4_298_MONOMER

10. L-1-phosphatidylethanolamine:L-serine phosphatidyltransferase, EC 2.7.8.29
   ethanolamine + 3-sn-phosphatidyl-L-serine <-> sn-glycero-3-phosphoethanolamine zwitterion + L-serine  (intracellular)
   Genes: L2BAMS5_00739

11. Phsophatidyl-L-serine carboxy-lyase, EC 4.1.1.65
   H(+) + 3-sn-phosphatidyl-L-serine <-> CO(2) + sn-glycero-3-phosphoethanolamine zwitterion  (intracellular)
   Genes: L2BAMS5_00739 or MetaCyc_GJU4_739_MONOMER

12. 2-Acyl-sn-glycero-3-phosphoethanolamine O-acyltransferase, EC 2.3.1.40
   2-acyl-sn-glycero-3-phosphoethanolamine + acyl-[acyl-carrier protein] <-> sn-glycero-3-phosphoethanolamine zwitterion + holo-[acyl-carrier protein]  (intracellular)
   Genes: MetaCyc_GJU4_825_MONOMER

Genes: L2BAMS5_00880, MetaCyc_GJU4_879_MONOMER, L2BAMS5_00473, L2BAMS5_00824, MetaCyc_GJU4_480_MONOMER, MetaCyc_GJU4_824_MONOMER, L2BAMS5_00858, L2BAMS5_00863, MetaCyc_GJU4_858_MONOMER, L2BAMS5_00755, MetaCyc_GJU4_755_MONOMER, L2BAMS5_00471, MetaCyc_GJU4_478_MONOMER, L2BAMS5_00739, MetaCyc_GJU4_739_MONOMER, L2BAMS5_00521, L2BAMS5_00846, MetaCyc_GJU4_526_MONOMER, MetaCyc_GJU4_847_MONOMER, MetaCyc_GJU4_298_MONOMER, MetaCyc_GJU4_825_MONOMER

Subsystem: Glycerophospholipid metabolism